Recon3D_copy (cdanielmachado/fluxbound): Glycerophospholipid metabolism (part 2 of 2)
Organism: Homo sapiens
158 reactions and 116 genes.
The model file names no subsystems; reactions are grouped by the subsystem or pathway that their identifiers have in BiGG, VMH, KEGG or MetaCyc, so a group may be only a fragment of its pathway.

88. Sphingomyelin Synthase, Formation of Sm (D18:1/15:0)
   Ceramide (homo sapiens) + Phosphatidylcholine (homo sapiens) => Diacylglycerol (homo sapiens) + Sm (D18:1/15:0), Sphingomyelin  (cytosol)
   Genes: SGMS1 or SGMS2

89. Sphingomyelin Synthase, Formation of Sm (D18:1/16:1)
   Ceramide (homo sapiens) + Phosphatidylcholine (homo sapiens) => Diacylglycerol (homo sapiens) + Sm (D18:1/16:1), Sphingomyelin  (cytosol)
   Genes: SGMS1 or SGMS2

90. Sphingomyelin Synthase, Formation of Sm (D18:1/16:0)
   Ceramide (homo sapiens) + Phosphatidylcholine (homo sapiens) => Diacylglycerol (homo sapiens) + Sm (D18:1/16:0), Sphingomyelin  (cytosol)
   Genes: SGMS1 or SGMS2

91. Sphingomyelin Synthase, Formation of Sm (D18:1/17:0)
   Ceramide (homo sapiens) + Phosphatidylcholine (homo sapiens) => Diacylglycerol (homo sapiens) + Sm (D18:1/17:0), Sphingomyelin  (cytosol)
   Genes: SGMS1 or SGMS2

92. Sphingomyelin Synthase, Formation of Sm (D18:1/20:1)
   Ceramide (homo sapiens) + Phosphatidylcholine (homo sapiens) => Diacylglycerol (homo sapiens) + Sm (D18:1/20:1), Sphingomyelin  (cytosol)
   Genes: SGMS1 or SGMS2

93. Formation of 1-Oleoylglycerophosphocholine (Delta 9) by Phospholipase A2
   H2O + Phosphatidylcholine (homo sapiens) => R total 2 position + H+ + 1-Oleoylglycerophosphocholine (Delta 9)  (cytosol)
   Genes: PLA2G6 or PLA2G2A or PLA2G6 or PLA2G3 or PLA2G4A or PLA2G12A or PLA2G5 or PLA2G2F or PLA2G4B or PLA2G4E

94. Formation of 1-Palmitoleoylglycerophosphocholine (Delta 9) by Phospholipase A2
   H2O + Phosphatidylcholine (homo sapiens) => R total 2 position + H+ + 1-Palmitoleoylglycerophosphocholine (Delta 9)  (cytosol)
   Genes: PLA2G6 or PLA2G2A or PLA2G6 or PLA2G3 or PLA2G4A or PLA2G12A or PLA2G5 or PLA2G2F or PLA2G4B or PLA2G4E

95. Formation of 2-Linoleoylglycerophosphocholine by Phospholipase A2
   H2O + Phosphatidylcholine (homo sapiens) => R total 2 position + H+ + 2-Linoleoylglycerophosphocholine  (cytosol)
   Genes: PLA2G6 or PLA2G2A or PLA2G6 or PLA2G3 or PLA2G4A or PLA2G12A or PLA2G5 or PLA2G2F or PLA2G4B or PLA2G4E

96. Formation of 1-Docosapentenoylglycerophosphocholine (Delta 7, 10, 13, 16, 19), Sn1-Lpc (22:5)-W3 by Phospholipase A2
   H2O + Phosphatidylcholine (homo sapiens) => R total 2 position + H+ + 1-Docosapentenoylglycerophosphocholine (Delta 7, 10, 13, 16, 19), Sn1-Lpc (22:5)-W3  (cytosol)
   Genes: PLA2G6 or PLA2G2A or PLA2G6 or PLA2G3 or PLA2G4A or PLA2G12A or PLA2G5 or PLA2G2F or PLA2G4B or PLA2G4E

97. Formation of 1-Docosapentenoylglycerophosphocholine (Delta 4, 7, 10, 13, 16), Sn1-Lpc (22:5)-W6 by Phospholipase A2
   H2O + Phosphatidylcholine (homo sapiens) => R total 2 position + H+ + 1-Docosapentenoylglycerophosphocholine (Delta 4, 7, 10, 13, 16), Sn1-Lpc (22:5)-W6  (cytosol)
   Genes: PLA2G6 or PLA2G2A or PLA2G6 or PLA2G3 or PLA2G4A or PLA2G12A or PLA2G5 or PLA2G2F or PLA2G4B or PLA2G4E

98. Formation of 2-Palmitoylglycerophosphocholine by Phospholipase A2
   H2O + Phosphatidylcholine (homo sapiens) => R total 2 position + H+ + 2-Palmitoylglycerophosphocholine  (cytosol)
   Genes: PLA2G6 or PLA2G2A or PLA2G6 or PLA2G3 or PLA2G4A or PLA2G12A or PLA2G5 or PLA2G2F or PLA2G4B or PLA2G4E

99. Formation of 1-Arachidonoyl-Glycero-3-Phosphocholine by Phospholipase A2
   H2O + Phosphatidylcholine (homo sapiens) => R total 2 position + H+ + 1-Arachidonoyl-Glycero-3-Phosphocholine  (cytosol)
   Genes: PLA2G6 or PLA2G2A or PLA2G6 or PLA2G3 or PLA2G4A or PLA2G12A or PLA2G5 or PLA2G2F or PLA2G4B or PLA2G4E

100. Formation of 1-Octadeca-Trienoylglycerophosphocholine, Sn1-Lpc (18:3, Delta 6, 9, 12) by Phospholipase A2
   H2O + Phosphatidylcholine (homo sapiens) => R total 2 position + H+ + 1-Octadeca-Trienoylglycerophosphocholine, Sn1-Lpc (18:3, Delta 6, 9, 12)  (cytosol)
   Genes: PLA2G6 or PLA2G2A or PLA2G6 or PLA2G3 or PLA2G4A or PLA2G12A or PLA2G5 or PLA2G2F or PLA2G4B or PLA2G4E

101. Formation of 1-Dihomo-Linolenoylglycerophosphocholine (20:3, Delta 8, 11, 14), Lysopc A C20:3 by Phospholipase A2
   H2O + Phosphatidylcholine (homo sapiens) => R total 2 position + H+ + 1-Dihomo-Linolenoylglycerophosphocholine (20:3, Delta 8, 11, 14), Lysopc A C20:3  (cytosol)
   Genes: PLA2G6 or PLA2G2A or PLA2G6 or PLA2G3 or PLA2G4A or PLA2G12A or PLA2G5 or PLA2G2F or PLA2G4B or PLA2G4E

102. Formation of 1-Lignocericylglycerophosphocholine (24:0), Lysopc A C24 by Phospholipase A2
   H2O + Phosphatidylcholine (homo sapiens) => R total 2 position + H+ + 1-Lignocericylglycerophosphocholine (24:0), Lysopc A C24  (cytosol)
   Genes: PLA2G6 or PLA2G2A or PLA2G6 or PLA2G3 or PLA2G4A or PLA2G12A or PLA2G5 or PLA2G2F or PLA2G4B or PLA2G4E

103. Formation of Lysopc A C26:1 (Delta 5) by Phospholipase A2
   H2O + Phosphatidylcholine (homo sapiens) => R total 2 position + H+ + Lysopc A C26:1 (Delta 5)  (cytosol)
   Genes: PLA2G6 or PLA2G2A or PLA2G6 or PLA2G3 or PLA2G4A or PLA2G12A or PLA2G5 or PLA2G2F or PLA2G4B or PLA2G4E

104. Formation of Lysopc A C28:1 (Delta 5) by Phospholipase A2
   H2O + Phosphatidylcholine (homo sapiens) => R total 2 position + H+ + Lysopc A C28:1 (Delta 5)  (cytosol)
   Genes: PLA2G6 or PLA2G2A or PLA2G6 or PLA2G3 or PLA2G4A or PLA2G12A or PLA2G5 or PLA2G2F or PLA2G4B or PLA2G4E

105. Formation of 1-Docosahexaenoylglycerophosphocholine by Phospholipase A2
   H2O + Phosphatidylcholine (homo sapiens) => R total 2 position + H+ + 1-Docosahexaenoylglycerophosphocholine  (cytosol)
   Genes: PLA2G6 or PLA2G2A or PLA2G6 or PLA2G3 or PLA2G4A or PLA2G12A or PLA2G5 or PLA2G2F or PLA2G4B or PLA2G4E

106. Formation of 1-Eicosatrienoylglycerophosphocholine (Delta 11, 14, 17) by Phospholipase A2
   H2O + Phosphatidylcholine (homo sapiens) => R total 2 position + H+ + 1-Eicosatrienoylglycerophosphocholine (Delta 11, 14, 17)  (cytosol)
   Genes: PLA2G6 or PLA2G2A or PLA2G6 or PLA2G3 or PLA2G4A or PLA2G12A or PLA2G5 or PLA2G2F or PLA2G4B or PLA2G4E

107. Formation of 1-Heptadecanoylglycerophosphocholine by Phospholipase A2
   H2O + Phosphatidylcholine (homo sapiens) => R total 2 position + H+ + 1-Heptadecanoylglycerophosphocholine  (cytosol)
   Genes: PLA2G6 or PLA2G2A or PLA2G6 or PLA2G3 or PLA2G4A or PLA2G12A or PLA2G5 or PLA2G2F or PLA2G4B or PLA2G4E

108. Phospholipase D
   H2O + Phosphatidylcholine (homo sapiens) => Phosphatidate-Ld-Pc-Pool + Choline + H+  (cytosol)
   Genes: PLD1 or PLD3 or PLD2 or PLD4 or PLD6

109. Phosphatidate Phosphatase
   Phosphatidate-Ld-Pc-Pool + H2O => 1,2-Diacylglycerol-Ld-Pc-Pool + Phosphate  (cytosol)
   Genes: PLPP1 or LPIN2 or PLPPR2 or PLPPR4 or PLPPR3 or LPIN3 or LPIN1 or PLPP2 or PLPP5 or PLPP3 or PLPP4

110. Diacylglycerol Cholinephosphotransferase
   1,2-Diacylglycerol-Ld-Pc-Pool + CDPcholine => CMP + H+ + Phosphatidylcholine (homo sapiens)  (cytosol)
   Genes: CHPT1 or CEPT1

111. Formation of 1-Myristoylglycerophosphocholine by Phospholipase A2
   H2O + Phosphatidylcholine (homo sapiens) => R total 2 position + H+ + 1-Myristoylglycerophosphocholine  (cytosol)
   Genes: PLA2G6 or PLA2G2A or PLA2G6 or PLA2G3 or PLA2G4A or PLA2G12A or PLA2G5 or PLA2G2F or PLA2G4B or PLA2G4E

112. Formation of 1-Palmitoylglycerophosphocholine by Phospholipase A2
   H2O + Phosphatidylcholine (homo sapiens) => R total 2 position + H+ + 1-Palmitoylglycerophosphocholine  (cytosol)
   Genes: PLA2G6 or PLA2G2A or PLA2G6 or PLA2G3 or PLA2G4A or PLA2G12A or PLA2G5 or PLA2G2F or PLA2G4B or PLA2G4E

113. Formation of 1-Stearoylglycerophosphocholine by Phospholipase A2
   H2O + Phosphatidylcholine (homo sapiens) => R total 2 position + H+ + 1-Stearoylglycerophosphocholine  (cytosol)
   Genes: PLA2G6 or PLA2G2A or PLA2G6 or PLA2G3 or PLA2G4A or PLA2G12A or PLA2G5 or PLA2G2F or PLA2G4B or PLA2G4E

114. Formation of 2-Oleoylglycerophosphocholine by Phospholipase A2
   H2O + Phosphatidylcholine (homo sapiens) => R total 2 position + H+ + 2-Oleoylglycerophosphocholine  (cytosol)
   Genes: PLA2G6 or PLA2G2A or PLA2G6 or PLA2G3 or PLA2G4A or PLA2G12A or PLA2G5 or PLA2G2F or PLA2G4B or PLA2G4E

115. Formation of 2-Stearoylglycerophosphocholine by Phospholipase A2
   H2O + Phosphatidylcholine (homo sapiens) => R total 2 position + H+ + 2-Stearoylglycerophosphocholine  (cytosol)
   Genes: PLA2G6 or PLA2G2A or PLA2G6 or PLA2G3 or PLA2G4A or PLA2G12A or PLA2G5 or PLA2G2F or PLA2G4B or PLA2G4E

116. Formation of 1-Pentadecanoylglycerophosphocholine, Sn1-Lpc (15:0) by Phospholipase A2
   H2O + Phosphatidylcholine (homo sapiens) => R total 2 position + H+ + 1-Pentadecanoylglycerophosphocholine, Sn1-Lpc (15:0)  (cytosol)
   Genes: PLA2G6 or PLA2G2A or PLA2G6 or PLA2G3 or PLA2G4A or PLA2G12A or PLA2G5 or PLA2G2F or PLA2G4B or PLA2G4E

117. Formation of 1-Octadeca-Trienoylglycerophosphocholine, Sn1-Lpc (18:3, Delta 9, 12, 15) by Phospholipase A2
   H2O + Phosphatidylcholine (homo sapiens) => R total 2 position + H+ + 1-Octadeca-Trienoylglycerophosphocholine, Sn1-Lpc (18:3, Delta 9, 12, 15)  (cytosol)
   Genes: PLA2G6 or PLA2G2A or PLA2G6 or PLA2G3 or PLA2G4A or PLA2G12A or PLA2G5 or PLA2G2F or PLA2G4B or PLA2G4E

118. Formation of 1-NoNADecanoylglycerophosphocholine, Sn1-Lpc (19:0) by Phospholipase A2
   H2O + Phosphatidylcholine (homo sapiens) => R total 2 position + H+ + 1-Nonadecanoylglycerophosphocholine, Sn1-Lpc (19:0)  (cytosol)
   Genes: PLA2G6 or PLA2G2A or PLA2G6 or PLA2G3 or PLA2G4A or PLA2G12A or PLA2G5 or PLA2G2F or PLA2G4B or PLA2G4E

119. Formation of 1-Eicosenoylglycerophosphocholine (Delta 11) , Sn1-Lpc (20:1) by Phospholipase A2
   H2O + Phosphatidylcholine (homo sapiens) => R total 2 position + H+ + 1-Eicosenoylglycerophosphocholine (Delta 11) ,Sn1-Lpc (20:1)  (cytosol)
   Genes: PLA2G6 or PLA2G2A or PLA2G6 or PLA2G3 or PLA2G4A or PLA2G12A or PLA2G5 or PLA2G2F or PLA2G4B or PLA2G4E

120. Formation of 1-Eicosatetraenoylglycerophosphocholine (Delta 8, 11, 14, 17), Sn1-Lpc (20:4) by Phospholipase A2
   H2O + Phosphatidylcholine (homo sapiens) => R total 2 position + H+ + 1-Eicosatetraenoylglycerophosphocholine (Delta 8, 11, 14, 17), Sn1-Lpc (20:4)  (cytosol)
   Genes: PLA2G6 or PLA2G2A or PLA2G6 or PLA2G3 or PLA2G4A or PLA2G12A or PLA2G5 or PLA2G2F or PLA2G4B or PLA2G4E

121. Formation of 1-Eicosadienoylglycerophosphocholine (Delta 11, 14) by Phospholipase A2
   H2O + Phosphatidylcholine (homo sapiens) => R total 2 position + H+ + 1-Eicosadienoylglycerophosphocholine (Delta 11,14)  (cytosol)
   Genes: PLA2G6 or PLA2G2A or PLA2G6 or PLA2G3 or PLA2G4A or PLA2G12A or PLA2G5 or PLA2G2F or PLA2G4B or PLA2G4E

122. Formation of 1-Linoleoylglycerophosphocholine (Delta 9, 12) by Phospholipase A2
   H2O + Phosphatidylcholine (homo sapiens) => R total 2 position + H+ + 1-Linoleoylglycerophosphocholine (Delta 9,12)  (cytosol)
   Genes: PLA2G6 or PLA2G2A or PLA2G6 or PLA2G3 or PLA2G4A or PLA2G12A or PLA2G5 or PLA2G2F or PLA2G4B or PLA2G4E

123. Sphingomyelin Synthase, Formation of Sm (D18:1/14:0)
   Ceramide (homo sapiens) + Phosphatidylcholine (homo sapiens) => Diacylglycerol (homo sapiens) + Sm (D18:1/14:0), Sphingomyelin  (cytosol)
   Genes: SGMS1 or SGMS2

124. Sphingomyelin Synthase, Formation of Sm (D18:1/23:0)
   Ceramide (homo sapiens) + Phosphatidylcholine (homo sapiens) => Diacylglycerol (homo sapiens) + Sm (D18:1/23:0), Sphingomyelin  (cytosol)
   Genes: SGMS1 or SGMS2

125. Sphingomyelin Synthase, Formation of Sm (D18:0/24:0)
   Ceramide (homo sapiens) + Phosphatidylcholine (homo sapiens) => Diacylglycerol (homo sapiens) + Sm (D18:0/24:0), Sphingomyelin  (cytosol)
   Genes: SGMS1 or SGMS2

126. Sphingomyelin Synthase, Formation of Sm (D18:0/24:0)
   Ceramide (homo sapiens) + Phosphatidylcholine (homo sapiens) => Diacylglycerol (homo sapiens) + Sm (D18:0/25:0), Sphingomyelin  (cytosol)
   Genes: SGMS1 or SGMS2

127. Sphingomyelin Synthase, Formation of Sm (D18:1/18:0)
   Ceramide (homo sapiens) + Phosphatidylcholine (homo sapiens) => Diacylglycerol (homo sapiens) + Sm (D18:1/18:0), Sphingomyelin  (cytosol)
   Genes: SGMS1 or SGMS2

128. Sphingomyelin Synthase, Formation of Sm (D18:1/18:1)
   Ceramide (homo sapiens) + Phosphatidylcholine (homo sapiens) => Diacylglycerol (homo sapiens) + Sm (D18:1/18:1), Sphingomyelin  (cytosol)
   Genes: SGMS1 or SGMS2

129. Sphingomyelin Synthase, Formation of Sm (D18:1/20:0)
   Ceramide (homo sapiens) + Phosphatidylcholine (homo sapiens) => Diacylglycerol (homo sapiens) + Sm (D18:1/20:0), Sphingomyelin  (cytosol)
   Genes: SGMS1 or SGMS2

130. Formation of 1-Eicosapentenoylglycerophosphocholine (Delta 5, 8, 11, 14, 17), Sn1-Lpc (20:5) by Phospholipase A2
   H2O + Phosphatidylcholine (homo sapiens) => R total 2 position + H+ + 1-Eicosapentenoylglycerophosphocholine (Delta 5, 8, 11, 14, 17), Sn1-Lpc (20:5)  (cytosol)
   Genes: PLA2G6 or PLA2G2A or PLA2G6 or PLA2G3 or PLA2G4A or PLA2G12A or PLA2G5 or PLA2G2F or PLA2G4B or PLA2G4E

131. Formation of 1-Docosatetraenoylglycerophosphocholine (Delta 7, 10, 13, 16), Sn1-Lpc (22:4) by Phospholipase A2
   H2O + Phosphatidylcholine (homo sapiens) => R total 2 position + H+ + 1-Docosatetraenoylglycerophosphocholine (Delta 7, 10, 13, 16), Sn1-Lpc (22:4)  (cytosol)
   Genes: PLA2G6 or PLA2G2A or PLA2G6 or PLA2G3 or PLA2G4A or PLA2G12A or PLA2G5 or PLA2G2F or PLA2G4B or PLA2G4E

132. Formation of 1-Docosahexenoylglycerophosphocholine (Delta 4, 7, 10, 13, 16, 19), Sn1-Lpc (22:6) by Phospholipase A2
   H2O + Phosphatidylcholine (homo sapiens) => R total 2 position + H+ + 1-Docosahexenoylglycerophosphocholine (Delta 4, 7, 10, 13, 16, 19), Sn1-Lpc (22:6)  (cytosol)
   Genes: PLA2G6 or PLA2G2A or PLA2G6 or PLA2G3 or PLA2G4A or PLA2G12A or PLA2G5 or PLA2G2F or PLA2G4B or PLA2G4E

133. Formation of Lysopc A C28:0 by Phospholipase A2
   H2O + Phosphatidylcholine (homo sapiens) => R total 2 position + H+ + Lysopc A C28:0  (cytosol)
   Genes: PLA2G6 or PLA2G2A or PLA2G6 or PLA2G3 or PLA2G4A or PLA2G12A or PLA2G5 or PLA2G2F or PLA2G4B or PLA2G4E

134. Phosphatidylcholine:Sterol O-Acyltransferase
   Chsterol c + Phosphatidylcholine (homo sapiens) => Lysophosphatidylcholine (homo sapiens) + Cholesterol ester (from FULLR2)  (cytosol)
   Genes: LCAT

135. Formation of 1-Palmitoylglycerophosphoethanolamine by Phospholipase A2
   H2O + Phosphatidylethanolamine (homo sapiens) => R total 2 position + H+ + 1-Palmitoylglycerophosphoethanolamine  (cytosol)
   Genes: PLA2G6 or PLA2G2A or PLA2G6 or PLA2G3 or PLA2G4A or PLA2G12A or PLA2G5 or PLA2G2F or PLA2G4B or PLA2G4E

136. Formation of 1-Dihomo-Linolenoylglycerophosphoethanolamine (20:3, Delta 8, 11, 14) by Phospholipase A2
   H2O + Phosphatidylethanolamine (homo sapiens) => R total 2 position + H+ + 1-Dihomo-Linolenoylglycerophosphoethanolamine (20:3, Delta 8, 11, 14)  (cytosol)
   Genes: PLA2G6 or PLA2G2A or PLA2G6 or PLA2G3 or PLA2G4A or PLA2G12A or PLA2G5 or PLA2G2F or PLA2G4B or PLA2G4E

137. Formation of 1-Myristoylglycerophosphoethanolamine (C14:0 Pe) by Phospholipase A2
   H2O + Phosphatidylethanolamine (homo sapiens) => R total 2 position + H+ + 1-Myristoylglycerophosphoethanolamine (C14:0 Pe)  (cytosol)
   Genes: PLA2G6 or PLA2G2A or PLA2G6 or PLA2G3 or PLA2G4A or PLA2G12A or PLA2G5 or PLA2G2F or PLA2G4B or PLA2G4E

138. Formation of 1-Hexadecenoylglycerophosphoethanolamine (C16:1 Pe, Delta 9) by Phospholipase A2
   H2O + Phosphatidylethanolamine (homo sapiens) => R total 2 position + H+ + 1-Hexadecenoylglycerophosphoethanolamine (C16:1 Pe, Delta 9)  (cytosol)
   Genes: PLA2G6 or PLA2G2A or PLA2G6 or PLA2G3 or PLA2G4A or PLA2G12A or PLA2G5 or PLA2G2F or PLA2G4B or PLA2G4E

139. Formation of 1-Heptadecanoylglycerophosphoethanolamine (C17:0 Pe) by Phospholipase A2
   H2O + Phosphatidylethanolamine (homo sapiens) => R total 2 position + H+ + 1-Heptadecanoylglycerophosphoethanolamine (C17:0 Pe)  (cytosol)
   Genes: PLA2G6 or PLA2G2A or PLA2G6 or PLA2G3 or PLA2G4A or PLA2G12A or PLA2G5 or PLA2G2F or PLA2G4B or PLA2G4E

140. Phospholipase D
   H2O + Phosphatidylethanolamine (homo sapiens) => Phosphatidate-Ld-Pe-Pool + Ethanolamine + H+  (cytosol)
   Genes: PLD1 or PLD3 or PLD2 or PLD4

141. Phosphatidate Phosphatase
   Phosphatidate-Ld-Pe-Pool + H2O => 1,2-Diacylglycerol-Ld-Pe-Pool + Phosphate  (cytosol)
   Genes: PLPP1 or LPIN2 or PLPPR2 or PLPPR4 or PLPPR3 or LPIN3 or LPIN1 or PLPP2 or PLPP5 or PLPP3 or PLPP4

142. Ethanolaminephosphotransferase
   1,2-Diacylglycerol-Ld-Pe-Pool + CDPethanolamine => CMP + H+ + Phosphatidylethanolamine (homo sapiens)  (cytosol)
   Genes: CEPT1 or SELENOI

143. Ethanolamine phosphate phosphatase, EC 3.1.3.75
   Ethanolamine phosphate + H2O => Ethanolamine + Phosphate  (cytosol)
   Genes: PHOSPHO1
   Rhea 16092, 16090; KEGG R06870; MetaNetX MNXR97976

144. Ethanolamine-phosphate phospho-lyase (deaminating) EC:4.2.3.2
   Ethanolamine phosphate + H2O => Acetaldehyde + Ammonium + Phosphate  (cytosol)
   Genes: ETNPPL
   Rhea 17891, 17892; KEGG R00748; MetaNetX MNXR105311

145. Psdm Hsc
   H+ + Phosphatidylserine (homo sapiens) => CO2 + Phosphatidylethanolamine (homo sapiens)  (cytosol)

146. Phospholipase A2
   H2O + Phosphatidylcholine (homo sapiens) => R total 2 position + H+ + Lysophosphatidylcholine (homo sapiens)  (extracellular space)
   Genes: PLA2G5 or PLA2G1B or PLA2G12A or PLA2G2F or PLA2G2D or PLA2G2A or PLA2G10 or PLA2G2E
   MetaNetX MNXR138707

147. Formation of LDL
   2 ApoB100 + 5 Chsterol c + 2 Phosphatidylcholine (homo sapiens) + Triacylglycerol (homo sapiens) => Low Density Lipoprotein  (extracellular space)

148. Degradation of LDL
   H2O + Low Density Lipoprotein => 2 ApoB100 + R total 2 position + R total 3 position + Rtotal c + 5 Chsterol c + Glycerol + 2 Phosphatidylcholine (homo sapiens)  (extracellular space)

149. Formation of IDL
   0.5 ApoB100 + 0.5 ApoE + 4 Chsterol c + 4 Triacylglycerol (homo sapiens) => Intermediate Density Lipoprotein  (extracellular space)

150. Degradation of IDL
   4 H2O + Intermediate Density Lipoprotein => 0.5 ApoB100 + 0.5 ApoE + 4 R total 2 position + 4 R total 3 position + 4 Rtotal c + 4 Chsterol c + 4 Glycerol  (extracellular space)

151. Formation of HDL
   ApoA1 + ApoC1 + ApoC2 + ApoC3 + ApoE + 2 Chsterol c + 2 Phosphatidylcholine (homo sapiens) + Triacylglycerol (homo sapiens) => High Density Lipoprotein  (extracellular space)

152. Degradation of HDL
   H2O + High Density Lipoprotein => ApoA1 + ApoC1 + ApoC2 + ApoC3 + ApoE + R total 2 position + R total 3 position + Rtotal c + 2 Chsterol c + Glycerol + 2 Phosphatidylcholine (homo sapiens)  (extracellular space)

153. 1-Acylglycerol-3-Phosphate O-Acyltransferase
   1-Acylglycerol-3P-Ld-Sm-Pool + Acyl Coenzyme A-Ld-Sm-Pool => Phosphatidate-Ld-Sm-Pool + Coenzyme A  (cytosol)
   Genes: ABHD5 or AGPAT4 or MBOAT2 or AGPAT5 or AGPAT3 or AGPAT2 or MBOAT1 or LCLAT1 or AGPAT1 or AGPAT1 or AGPAT1 or AGPAT1 or AGPAT1 or AGPAT1 or AGPAT1

154. Phosphatidate Phosphatase
   Phosphatidate-Ld-Sm-Pool + H2O => 1,2-Diacylglycerol-Ld-Sm-Pool + Phosphate  (cytosol)
   Genes: PLPP1 or LPIN2 or PLPPR2 or PLPPR4 or PLPPR3 or LPIN3 or LPIN1 or PLPP2 or PLPP5 or PLPP3 or PLPP4

155. Triacylglycerol Lipase
   1,2-Diacylglycerol-Ld-Sm-Pool + H2O => Fatty-Acid-Ld-Sm-Pool + 1-Acylglycerol-Ld-Sm-Pool  (cytosol)
   Genes: PNPLA4 or LIPE or PNPLA3 or LIPG or AADAC or DAGLA or DAGLB or PNLIPRP2 or LIPC or CEL or PNLIP or PNPLA2 or LIPF or PNLIPRP1 or PNLIPRP3

156. Acylglycerol Kinase
   1-Acylglycerol-Ld-Sm-Pool + ATP => 1-Acylglycerol-3P-Ld-Sm-Pool + ADP + H+  (cytosol)
   Genes: AGK

157. Platelet-activating factor acetylhydrolase
   H2O + 1-alkyl 2-acteylglycerol 3-phosphocholine (homo sapiens) => Acetate + 1-alkyl 2-lysoglycerol 3-phosphocholine + H+  (cytosol)
   Genes: PAFAH2 or (PAFAH1B2 and PAFAH1B3) or (PAFAH1B2 and PAFAH1B3 and PAFAH1B1)
   Rhea 17779, 17780; MetaNetX MNXR102323

158. Alkyl glycerol phosphocholine acetyl transferase
   Acetyl-CoA + 1-alkyl 2-lysoglycerol 3-phosphocholine => Coenzyme A + 1-alkyl 2-acteylglycerol 3-phosphocholine (homo sapiens)  (cytosol)
   Rhea 18464, 18461; MetaNetX MNXR102325